Chlorocyclohexane and chlorobenzene degradation - Burkholderia pseudomallei MSHR511
KEGG pathway bpsm00361
Organism: Burkholderia pseudomallei MSHR511 (Prokaryotes > Bacteria > Betaproteobacteria > Burkholderia)
The steps and any description are KEGG's general ones. This genome's genes are matched to them by orthology.
Class: Metabolism > Xenobiotics biodegradation and metabolism

## Reactions
  2,5-Dichloro-carboxymethylenebut-2-en-4-olide => 2,5-Dichloro-4-oxohex-2-enedioate. 2,5-Dichloro-carboxymethylenebut-2-en-4-olide + H2O <=> 2,5-Dichloro-4-oxohex-2-enedioate (R06835, EC 3.1.1.45). Catalysed by carboxymethylenebutenolidase: BBQ_8, BBQ_4369.
  Chloroacetic acid => Glycolate. Chloroacetic acid + H2O <=> Glycolate + Hydrochloric acid (R05287, EC 3.8.1.2, 3.8.1.3). Catalysed by 2-haloacid dehalogenase: BBQ_224, dehII (BBQ_1145), dehII (BBQ_4263); haloacetate dehalogenase: BBQ_3095.
  cis-2-Chloro-4-carboxymethylenebut-2-en-1,4-olide => 2-Chloromaleylacetate. cis-2-Chloro-4-carboxymethylenebut-2-en-1,4-olide + H2O <=> 2-Chloromaleylacetate (R05511, EC 3.1.1.45). Catalysed by carboxymethylenebutenolidase: BBQ_8, BBQ_4369.
  trans-4-Carboxymethylenebut-2-en-4-olide => 2-Maleylacetate. trans-4-Carboxymethylenebut-2-en-4-olide + H2O <=> 2-Maleylacetate (R06838, EC 3.1.1.45). Catalysed by carboxymethylenebutenolidase: BBQ_8, BBQ_4369.
  4-Chlorocatechol => 3-Chloro-cis,cis-muconate. 4-Chlorocatechol + Oxygen <=> 3-Chloro-cis,cis-muconate (R04258, EC 1.13.11.1). Catalysed by catechol 1,2-dioxygenase: catA (BBQ_4239).
  cis-4-Carboxymethylenebut-2-en-4-olide => 2-Maleylacetate. cis-4-Carboxymethylenebut-2-en-4-olide + H2O <=> 2-Maleylacetate (R03893, EC 3.1.1.45). Catalysed by carboxymethylenebutenolidase: BBQ_8, BBQ_4369.
  3-Chloro-cis,cis-muconate => Protoanemonin. 3-Chloro-cis,cis-muconate <=> Protoanemonin + Hydrochloric acid + CO2 (R05390, EC 5.5.1.1). Catalysed by muconate cycloisomerase: BBQ_4240.
  Protoanemonin => cis-Acetylacrylate. Protoanemonin + H2O <=> cis-Acetylacrylate (R05510, EC 3.1.1.45). Catalysed by carboxymethylenebutenolidase: BBQ_8, BBQ_4369.
  Tetrachlorocatechol => Tetrachloro-cis,cis-muconate. Tetrachlorocatechol + Oxygen <=> Tetrachloro-cis,cis-muconate (R09134, EC 1.13.11.1). Catalysed by catechol 1,2-dioxygenase: catA.
  2,3,5-Trichlorodienelactone => 2,3,5-Trichloromaleylacetate. 2,3,5-Trichlorodienelactone + H2O <=> 2,3,5-Trichloromaleylacetate (R09136, EC 3.1.1.45). Catalysed by carboxymethylenebutenolidase: BBQ_8, BBQ_4369.
